MetaCyc:sucrose degradation II (sucrose synthase) in an organism or community that the file does not name
Subsystem of Model Exported from COBRA Toolbox (emilpaulitz/PCM), a genome-scale metabolic model of an organism or community that the file does not name. It holds 10 reactions and 4 genes.

- beta-D-glucose 6-phosphate => Glucose 1-phosphate in the chloroplast. Phosphoglucomutase (EC 5.4.2.2), encoded by ATAre_2_5G50170. KEGG R08639.
- Glucose 1-phosphate => beta-D-glucose 6-phosphate in the chloroplast. Phosphoglucomutase (reversible) (EC 5.4.2.2), encoded by ATAre_2_5G50170. KEGG R08639.
- 2 H+, proton + Glucose 1-phosphate => D-Glucose 6-phosphate in the chloroplast. alpha-D-glucose 1,6-phosphomutase (EC 5.4.2.2), encoded by ATAre_2_5G50170.
- D-Glucose 6-phosphate => 2 H+, proton + Glucose 1-phosphate in the chloroplast. alpha-D-glucose 1,6-phosphomutase (reversible) (EC 5.4.2.2), encoded by ATAre_2_5G50170.
- Adenosine 5-triphosphate + H+, proton + beta-D-Fructose => Adenosine 5-diphosphate + D-Fructose 6-phosphate in the chloroplast. ATP:D-fructose 6-phosphotransferase, encoded by ATAre_2_1G58710.
- Adenosine 5-diphosphate + D-Fructose 6-phosphate => Adenosine 5-triphosphate + H+, proton + beta-D-Fructose in the chloroplast. ATP:D-fructose 6-phosphotransferase (reversible), encoded by ATAre_2_1G58710.
- Uridine triphosphate + H+, proton + Glucose 1-phosphate => Diphosphate, Pyrophosphate + UDP-Glucose in the chloroplast. UDPG pyrophosphorylase (EC 2.7.7.9), encoded by ATAre_2_3G51170. KEGG R00289.
- Diphosphate, Pyrophosphate + UDP-Glucose => Uridine triphosphate + H+, proton + Glucose 1-phosphate in the chloroplast. UDPG pyrophosphorylase (reversible) (EC 2.7.7.9), encoded by ATAre_2_3G51170. KEGG R00289.
- D-Fructose 6-phosphate => alpha-D-Glucose 6-phosphate in the chloroplast. alpha-D-Glucose 6-phosphate ketol-isomerase (reversible) (EC 5.3.1.9), encoded by ATAre_2_4G31440.
- alpha-D-Glucose 6-phosphate => D-Fructose 6-phosphate in the chloroplast. alpha-D-Glucose 6-phosphate ketol-isomerase (EC 5.3.1.9), encoded by ATAre_2_4G31440.